One subsystem of Betaproteobacteria_bacterium (AuReMe/HoloInteract), a genome-scale metabolic model of Betaproteobacteria bacterium: 3 reactions and 3 genes.

1. 2-dehydropantoate 2-reductase
   2-dehydropantoate + NADPH + H+ -> NADP+ + (R)-pantoate  (cytosol)
   Genes: IPN24_19650

2. pantoate--beta-alanine ligase
   β-alanine + (R)-pantoate + ATP -> H+ + (R)-pantothenate + diphosphate + AMP  (cytosol)
   Genes: IPN24_12980

3. type III pantothenate kinase
   (R)-pantothenate + ATP -> H+ + (R)-4'-phosphopantothenate + ADP  (cytosol)
   Genes: IPN24_07265

Subsystem: phosphopantothenate biosynthesis I